Cardiolipin Biosynthesis CL(a-13:0/i-16:0/i-24:0/18:2(9Z,11Z))[rac] (PW601437)

Organism: Bos taurus
Category: Metabolic
Propagated by homology from PW456169

Reactions among these elements:
1. Dihydroxyacetone phosphate + NADH => Glycerol 3-phosphate + NAD; catalyst: Glycerol-3-phosphate dehydrogenase [NAD(+)], cytoplasmic (GPD1)
2. Anteisotridecanoyl-CoA + Glycerol 3-phosphate => Coenzyme A + LysoPA(a-13:0/0:0); catalyst: Glycerol-3-phosphate acyltransferase
3. LysoPA(a-13:0/0:0) + Isohexadecanoyl-CoA => PA(a-13:0/i-16:0) + Coenzyme A; catalyst: 1-Acyl-sn-glycerol-3-phosphate acyltransferase epsilon
4. Cytidine triphosphate + PA(a-13:0/i-16:0) => Pyrophosphate + CDP-DG(a-13:0/i-16:0); catalyst: Phosphatidate cytidylyltransferase 2
5. CDP-DG(a-13:0/i-16:0) + Glycerol 3-phosphate => PGP(a-13:0/i-16:0) + Cytidine monophosphate; catalyst: CDP-diacylglycerol--glycerol-3-phosphate 3-phosphatidyltransferase, mitochondrial

Proteins:
Glycerol-3-phosphate dehydrogenase [NAD(+)], cytoplasmic (GPD1, Q5EA88); Glycerol-3-phosphate dehydrogenase [NAD(+)], cytoplasmic (GPD1, Q2HJE6); Phosphatidate cytidylyltransferase 2 (CDS2, A0JNC1); CDP-diacylglycerol--glycerol-3-phosphate 3-phosphatidyltransferase, mitochondrial (PGS1, Q2KJ28); Glycerol-3-phosphate acyltransferase; 1-Acyl-sn-glycerol-3-phosphate acyltransferase epsilon; Phosphatidylglycerophosphatase and protein-tyrosine phosphatase 1; Cardiolipin synthase

Genes in the diagram:
GPAM, AGPAT4, PTPMT1, CRLS1

Metabolites:
Anteisotridecanoyl-CoA; CDP-DG(a-13:0/i-16:0); CDP-DG(i-24:0/18:2(9Z,11Z)); Coenzyme A; Cytidine monophosphate; Cytidine triphosphate; Dihydroxyacetone phosphate; Glycerol 3-phosphate; Hydrogen Ion; Isohexadecanoyl-CoA; LysoPA(a-13:0/0:0); NAD; NADH; PA(a-13:0/i-16:0); PG(16:0/16:0); PGP(a-13:0/i-16:0); Phosphate; Pyrophosphate; Water

Summary:
Cardiolipin (CL) is an important component of the inner mitochondrial membrane where it constitutes about 20% of the total lipid composition. It is essential for the optimal function of numerous enzymes that are involved in mitochondrial energy metabolism (Wikipedia). Cardiolipin biosynthesis occurs mainly in the mitochondria, but there also exists an alternative synthesis route for CDP-diacylglycerol that takes place in the endoplasmic reticulum. This second route may supplement this pathway. All membrane-localized enzymes are coloured dark green in the image. First, dihydroxyacetone phosphate (or glycerone phosphate) from glycolysis is used by the cytosolic enzyme glycerol-3-phosphate dehydrogenase [NAD(+)] to synthesize sn-glycerol 3-phosphate. Second, the mitochondrial outer membrane enzyme glycerol-3-phosphate acyltransferase esterifies an acyl-group to the sn-1 position of sn-glycerol 3-phosphate to form 1-acyl-sn-glycerol 3-phosphate (lysophosphatidic acid or LPA). Third, the enzyme 1-acyl-sn-glycerol-3-phosphate acyltransferase converts LPA into phosphatidic acid (PA or 1,2-diacyl-sn-glycerol 3-phosphate) by esterifying an acyl-group to the sn-2 position of the glycerol backbone. PA is then transferred to the inner mitochondrial membrane to continue cardiolipin synthesis. Fourth, magnesium-dependent phosphatidate cytidylyltransferase catalyzes the conversion of PA into CDP-diacylglycerol. Fifth, CDP-diacylglycerol--glycerol-3-phosphate 3-phosphatidyltransferase synthesizes phosphatidylglycerophosphate (PGP). Sixth, phosphatidylglycerophosphatase and protein-tyrosine phosphatase dephosphorylates PGP to form phosphatidylglycerol (PG). Last, cardiolipin synthase catalyzes the synthesis of cardiolipin by transferring a phosphatidyl group from a second CDP-diacylglycerol to PG. It requires a divalent metal cation cofactor.